Cysteine and methionine metabolism in an organism or community that the file does not name
Subsystem of Thaum_fixed (rlr2931/effective-tribble), a genome-scale metabolic model of an organism or community that the file does not name. It holds 26 reactions and 13 genes.
The model file names no subsystems; reactions are grouped by the subsystem or pathway that their identifiers have in BiGG, VMH, KEGG or MetaCyc, so a group may be only a fragment of its pathway.

1. O-Succinyl-L-homoserine succinate-lyase (adding cysteine), EC 2.3.1.46
   Succinyl-CoA + L-Homoserine -> CoA + O-Succinyl-L-homoserine  (cytoplasm)

2. acetyl-CoA:L-serine O-acetyltransferase, EC 2.3.1.30
   L-Serine + Acetyl-CoA -> CoA + O-Acetyl-L-serine  (cytoplasm)

3. O3-acetyl-L-serine:hydrogen-sulfide 2-amino-2-carboxyethyltransferase, EC 2.5.1.47, 2.5.1.65
   H2S + O-Acetyl-L-serine -> Acetate + L-Cysteine  (cytoplasm)
   Genes: Nmar_0670

4. O-acetyl-L-homoserine:hydrogen sulfide S-(3-amino-3-carboxypropyl)transferase, EC 2.5.1.49
   H2S + O-Acetyl-L-homoserine <-> Acetate + Homocysteine  (cytoplasm)

5. 5-Methyltetrahydrofolate:L-homocysteine S-methyltransferase, EC 2.1.1.13
   Homocysteine + 5-Methyltetrahydrofolate -> Tetrahydrofolate + L-Methionine  (cytoplasm)
   Genes: Nmar_1267 and Nmar_1268

6. ATP:L-methionine S-adenosyltransferase, EC 2.5.1.6
   H2O + ATP + L-Methionine -> Phosphate + PPi + S-Adenosyl-L-methionine  (cytoplasm)
   Genes: Nmar_0085

7. S-adenosyl-L-methionine:DNA (cytosine-5-)-methyltransferase, EC 2.1.1.37
   S-Adenosyl-L-methionine + DNA cytosine -> S-Adenosyl-homocysteine + DNA 5-methylcytosine  (cytoplasm)
   Genes: Nmar_1473

8. S-Adenosyl-L-homocysteine hydrolase, EC 3.3.1.1
   H2O + S-Adenosyl-homocysteine -> Adenosine + Homocysteine  (cytoplasm)
   Genes: Nmar_0964

9. S-Adenosyl-L-homocysteine homocysteinylribohydrolase, EC 3.2.2.9
   H2O + S-Adenosyl-homocysteine -> Adenine + S-Ribosylhomocysteine  (cytoplasm)

10. S-(5-deoxy-D-ribos-5-yl)-L-homocysteine homocysteine-lyase [(4S)-4,5-dihydroxypentan-2,3-dione-forming], EC 4.4.1.21
   S-Ribosylhomocysteine -> Homocysteine + N-(3-Oxododecanoyl)homoserine lactone  (cytoplasm)

11. NAD + phosphohydrolase, EC 4.1.1.50
   H+ + S-Adenosyl-L-methionine -> CO2 + S-Adenosylmethioninamine  (cytoplasm)

12. ADP aminohydrolase, EC 2.5.1.16
   Putrescine + S-Adenosylmethioninamine -> 5-Methylthioadenosine + Spermidine  (cytoplasm)
   Genes: Nmar_1135

13. S-methyl-5'-thioadenosine:phosphate S-methyl-5-thio-alpha-D-ribosyl-transferase, EC 2.4.2.28
   Phosphate + 5-Methylthioadenosine -> Adenine + methylthioribose-1-phosphate  (cytoplasm)
   Genes: Nmar_1401

14. 5-Methylthio-5-deoxy-D-ribose-1-phosphate ketol-isomerase, EC 5.3.1.23
   methylthioribose-1-phosphate <-> methylthioribulose-1-phosphate  (cytoplasm)
   Genes: Nmar_0169

15. S-adenosylmethioninamine:spermidine 3-aminopropyltransferase, EC 2.5.1.16, 2.5.1.22
   Spermidine + S-Adenosylmethioninamine -> 5-Methylthioadenosine + Spermine  (cytoplasm)
   Genes: Nmar_1135

16. dCTP nucleotidohydrolase, EC 1.13.11.20
   O2 + L-Cysteine -> 3-Sulfinoalanine  (cytoplasm)

17. 3-sulfino-L-alanine:2-oxoglutarate aminotransferase, EC 2.6.1.1
   3-Sulfinoalanine + 2-Oxoglutarate <-> L-Glutamate + 3-Sulfinopyruvate  (cytoplasm)
   Genes: Nmar_0546 or Nmar_0865

18. L-cysteine:2-oxoglutarate aminotransferase, EC 2.6.1.1
   L-Cysteine + 2-Oxoglutarate <-> L-Glutamate + Mercaptopyruvate  (cytoplasm)
   Genes: Nmar_0546 or Nmar_0865

19. L-cysteate:2-oxoglutarate aminotransferase, EC 2.6.1.1
   L-Cysteate + 2-Oxoglutarate <-> L-Glutamate + 3-Sulfopyruvate  (cytoplasm)
   Genes: Nmar_0546 or Nmar_0865

20. 3-Mercaptopyruvate:cyanide sulfurtransferase, EC 2.8.1.2
   Sulfite + Mercaptopyruvate <-> Pyruvate + H2S2O3  (cytoplasm)
   Genes: Nmar_0441

21. O3-acetyl-L-serine acetate-lyase (adding hydrogen sulfide), EC 2.5.1.47, 2.5.1.48
   H2S2O3 + O-Acetyl-L-serine -> Acetate + S-sulfocysteine  (cytoplasm)
   Genes: Nmar_0670

22. R10409
   S-sulfocysteine + Glutaredoxin <-> L-Cysteine + Sulfite + Glutaredoxin disulfide  (cytoplasm)

23. L-arogenate:2-oxoglutarate aminotransferase, EC 4.4.1.10
   L-Cysteine + Sulfite <-> H2S + L-Cysteate  (cytoplasm)

24. L-cysteine,glutathione:NADP + oxidoreductase (disulfide-forming), EC 1.8.1.9, 1.8.1.10
   L-Cysteine + NADP + GSH <-> NADPH + S-Glutathionyl-L-cysteine  (cytoplasm)
   Genes: Nmar_0672

25. L-cystathionine L-homocysteine-lyase (deaminating; pyruvate-forming), EC 4.4.1.8
   H2O + Cystathionine -> Pyruvate + NH3 + Homocysteine  (cytoplasm)

26. Acetyl-CoA:L-homoserine O-acetyltransferase, EC 2.3.1.31
   Acetyl-CoA + L-Homoserine <-> CoA + O-Acetyl-L-homoserine  (cytoplasm)